One subsystem of SRR9222265.asm1 (Gibbons-Lab/2021_microbiome_course_data), a genome-scale metabolic model of an organism or community that the file does not name: 7 reactions and 7 genes.
The model file names no subsystems; reactions are grouped by the subsystem or pathway that their identifiers have in BiGG, VMH, KEGG or MetaCyc, so a group may be only a fragment of its pathway.

1. Fatty acid  CoA ligase  hexadecanoate, EC 6.2.1.3
   ATP + CoA + Hexadecanoate (n-C16:0) -> AMP + Palmitoyl-CoA (n-C16:0CoA) + Diphosphate  (cytosol)
   Genes: k141_103_20 or k141_108_78 or k141_108_97 or k141_1_153 or k141_241_61 or k141_88_111 or k141_88_69
   Rhea 30751, 30752; KEGG R01280; MetaNetX MNXR99153

2. Fatty acid  CoA ligase  hexadecenoate
   ATP + CoA + Hexadecenoate (n-C16:1) -> AMP + Hexadecenoyl-CoA (n-C16:1CoA) + Diphosphate  (cytosol)
   Genes: k141_103_20 or k141_108_78 or k141_108_97 or k141_1_153 or k141_241_61 or k141_88_111 or k141_88_69
   MetaNetX MNXR99156

3. Fatty acid  CoA ligase  octadecanoate, EC 6.2.1.3
   ATP + CoA + Octadecanoate (n-C18:0) -> AMP + Diphosphate + Stearoyl-CoA (n-C18:0CoA)  (cytosol)
   Genes: k141_103_20 or k141_108_97 or k141_241_61 or k141_88_111 or k141_88_69
   Rhea 33615, 33616; MetaNetX MNXR99164

4. Fatty acid  CoA ligase  octadecenoate
   ATP + CoA + Octadecenoate (n-C18:1) -> AMP + Octadecenoyl-CoA (n-C18:1CoA) + Diphosphate  (cytosol)
   Genes: k141_103_20 or k141_108_78 or k141_108_97 or k141_1_153 or k141_241_61 or k141_88_111 or k141_88_69
   MetaNetX MNXR99168

5. Fatty-acid--CoA ligase
   ATP + CoA + Vaccenic acid -> AMP + Diphosphate + Vaccenyl coenzyme A  (cytosol)
   Genes: k141_103_20 or k141_108_97 or k141_241_61
   MetaNetX MNXR99170

6. Linoleic acid:CoA ligase (AMP-forming), EC 6.2.1.3
   ATP + CoA + Linoleic acid (all cis C18:2) n-6 -> AMP + Linoleic coenzyme A + Diphosphate  (cytosol)
   Genes: k141_103_20 or k141_108_97 or k141_241_61 or k141_88_111 or k141_88_69
   Rhea 33651, 33652; MetaNetX MNXR99175

7. Fatty-acid--CoA ligase (octanoate), EC 6.2.1.3
   ATP + CoA + Octanoate (n-C8:0) -> AMP + Octanoyl-CoA (n-C8:0CoA) + Diphosphate  (cytosol)
   Genes: k141_103_20 or k141_108_97 or k141_241_61 or k141_88_111 or k141_88_69
   Rhea 33631, 33632; MetaNetX MNXR99205

Genes: k141_103_20, k141_108_78, k141_108_97, k141_1_153, k141_241_61, k141_88_111, k141_88_69

Subsystem: Fatty acid activation